# Cardiolipin Biosynthesis CL(14:0/i-21:0/24:0/24:0) (SMP0278666)

Organism: Mus musculus
Category: Metabolite Pathway / Metabolic

## Description
Cardiolipin (CL) is an important component of the inner mitochondrial membrane where it constitutes about 20% of the total lipid composition. It is essential for the optimal function of numerous enzymes that are involved in mitochondrial energy metabolism (Wikipedia). Cardiolipin biosynthesis occurs mainly in the mitochondria, but there also exists an alternative synthesis route for CDP-diacylglycerol that takes place in the endoplasmic reticulum. This second route may supplement this pathway. All membrane-localized enzymes are coloured dark green in the image. First, dihydroxyacetone phosphate (or glycerone phosphate) from glycolysis is used by the cytosolic enzyme glycerol-3-phosphate dehydrogenase [NAD(+)] to synthesize sn-glycerol 3-phosphate. Second, the mitochondrial outer membrane enzyme glycerol-3-phosphate acyltransferase esterifies an acyl-group to the sn-1 position of sn-glycerol 3-phosphate to form 1-acyl-sn-glycerol 3-phosphate (lysophosphatidic acid or LPA). Third, the enzyme 1-acyl-sn-glycerol-3-phosphate acyltransferase converts LPA into phosphatidic acid (PA or 1,2-diacyl-sn-glycerol 3-phosphate) by esterifying an acyl-group to the sn-2 position of the glycerol backbone. PA is then transferred to the inner mitochondrial membrane to continue cardiolipin synthesis. Fourth, magnesium-dependent phosphatidate cytidylyltransferase catalyzes the conversion of PA into CDP-diacylglycerol. Fifth, CDP-diacylglycerol--glycerol-3-phosphate 3-phosphatidyltransferase synthesizes phosphatidylglycerophosphate (PGP). Sixth, phosphatidylglycerophosphatase and protein-tyrosine phosphatase dephosphorylates PGP to form phosphatidylglycerol (PG). Last, cardiolipin synthase catalyzes the synthesis of cardiolipin by transferring a phosphatidyl group from a second CDP-diacylglycerol to PG. It requires a divalent metal cation cofactor.

## Proteins
Glycerol-3-phosphate dehydrogenase [NAD(+)], cytoplasmic (Gpd1, P13707); Glycerol-3-phosphate dehydrogenase [NAD(+)], cytoplasmic (Gpd1, Q5DTS5); 1-Acyl-sn-glycerol-3-phosphate acyltransferase epsilon (Agpat5, Q9D1E8); 1-acyl-sn-glycerol-3-phosphate acyltransferase epsilon (Agpat5, Q8CGN6); Phosphatidate cytidylyltransferase 2 (Cds2, Q99L43); Phosphatidate cytidylyltransferase 2 (Cds2, Q6NSU1); CDP-diacylglycerol--glycerol-3-phosphate 3-phosphatidyltransferase, mitochondrial (Pgs1, Q8BHF7); CDP-diacylglycerol--glycerol-3-phosphate 3-phosphatidyltransferase, mitochondrial (Pgs1, Q8R4R7); Phosphatidylglycerophosphatase and protein-tyrosine phosphatase 1 (Ptpmt1, Q66GT5); Phosphatidylglycerophosphatase and protein-tyrosine phosphatase 1 (Ptpmt1, Q9D622); Glycerol-3-phosphate acyltransferase; Cardiolipin synthase

## Genes in the diagram
Gpam, Crls1

## Metabolites
CDP-DG(24:0/24:0); Coenzyme A; Cytidine monophosphate; Cytidine triphosphate; Dihydroxyacetone phosphate; Glycerol 3-phosphate; Hydrogen Ion; Isoheneicosanoyl-CoA; LysoPA(14:0/0:0); NAD; NADH; PG(16:0/16:0); Phosphate; Pyrophosphate; Tetradecanoyl-CoA ; Water

## Reactions among these elements
1. Dihydroxyacetone phosphate + NADH => Glycerol 3-phosphate + NAD; catalysed by Glycerol-3-phosphate dehydrogenase [NAD(+)], cytoplasmic (Gpd1)
2. Tetradecanoyl-CoA  + Glycerol 3-phosphate => Coenzyme A + LysoPA(14:0/0:0); catalysed by Glycerol-3-phosphate acyltransferase (Gpam), glycerol-3-phosphate acyltransferase

## References
PMID 3027100, PMID 3755721, PMID 3015943, PMID 1721057, PMID 16682971, PMID 16141072